One subsystem of HepG2_ecModel_protConstrained (SysBioChalmers/EnzymeConstrained_humanModels), a genome-scale metabolic model of an organism or community that the file does not name: 15144 reactions and 1271 genes (part 18 of 68).
The model file names no subsystems; reactions are grouped by the subsystem or pathway that their identifiers have in BiGG, VMH, KEGG or MetaCyc, so a group may be only a fragment of its pathway.

reaction | equation | compartment | EC | gene rule | PMID
(No4) | 2.17865e-05 prot_P04798 [extracellular] + pmet_HMR_1154 [mitochondria] → 6,7-dihydro-LTB4 [mitochondria] + NADP+ [mitochondria] | several | - | - | -
(No7) | 0.000606502 prot_Q9HBI6 [extracellular] + pmet_HMR_1154 [mitochondria] → 6,7-dihydro-LTB4 [mitochondria] + NADP+ [mitochondria] | several | - | - | -
(No8) | 2.17865e-05 prot_Q9HCS2 [extracellular] + pmet_HMR_1154 [mitochondria] → 6,7-dihydro-LTB4 [mitochondria] + NADP+ [mitochondria] | several | - | - | -
(No3) | 5.31632e-06 prot_P11511 [extracellular] + pmet_HMR_1155 [endoplasmic reticulum] → 6,7-dihydro-LTB4 [endoplasmic reticulum] + NADP+ [endoplasmic reticulum] | several | - | - | -
(No4) | 2.17865e-05 prot_P04798 [extracellular] + pmet_HMR_1155 [endoplasmic reticulum] → 6,7-dihydro-LTB4 [endoplasmic reticulum] + NADP+ [endoplasmic reticulum] | several | - | - | -
(No7) | 0.000606502 prot_Q9HBI6 [extracellular] + pmet_HMR_1155 [endoplasmic reticulum] → 6,7-dihydro-LTB4 [endoplasmic reticulum] + NADP+ [endoplasmic reticulum] | several | - | - | -
(No8) | 2.17865e-05 prot_Q9HCS2 [extracellular] + pmet_HMR_1155 [endoplasmic reticulum] → 6,7-dihydro-LTB4 [endoplasmic reticulum] + NADP+ [endoplasmic reticulum] | several | - | - | -
(No3) | 5.31632e-06 prot_P11511 [extracellular] + pmet_HMR_1156 [peroxisome] → 6,7-dihydro-LTB4 [peroxisome] + NADP+ [peroxisome] | several | - | - | -
(No4) | 2.17865e-05 prot_P04798 [extracellular] + pmet_HMR_1156 [peroxisome] → 6,7-dihydro-LTB4 [peroxisome] + NADP+ [peroxisome] | several | - | - | -
(No7) | 0.000606502 prot_Q9HBI6 [extracellular] + pmet_HMR_1156 [peroxisome] → 6,7-dihydro-LTB4 [peroxisome] + NADP+ [peroxisome] | several | - | - | -
(No8) | 2.17865e-05 prot_Q9HCS2 [extracellular] + pmet_HMR_1156 [peroxisome] → 6,7-dihydro-LTB4 [peroxisome] + NADP+ [peroxisome] | several | - | - | -
(No1) | 0.000231481 prot_O60488 [extracellular] + pmet_HMR_1157 [cytosol] → 6,7-dihydro-5-oxo-LTB4 [cytosol] + ATP [cytosol] + CoA [cytosol] | several | - | - | -
(No2) | 0.000231481 prot_O95573 [extracellular] + pmet_HMR_1157 [cytosol] → 6,7-dihydro-5-oxo-LTB4 [cytosol] + ATP [cytosol] + CoA [cytosol] | several | - | - | -
(No3) | 0.000231481 prot_O14975 [extracellular] + pmet_HMR_1157 [cytosol] → 6,7-dihydro-5-oxo-LTB4 [cytosol] + ATP [cytosol] + CoA [cytosol] | several | - | - | -
(No4) | 0.000231481 prot_P33121 [extracellular] + pmet_HMR_1157 [cytosol] → 6,7-dihydro-5-oxo-LTB4 [cytosol] + ATP [cytosol] + CoA [cytosol] | several | - | - | -
(No6) | 0.000231481 prot_Q9ULC5 [extracellular] + pmet_HMR_1157 [cytosol] → 6,7-dihydro-5-oxo-LTB4 [cytosol] + ATP [cytosol] + CoA [cytosol] | several | - | - | -
(No1) | 0.000231481 prot_O60488 [extracellular] + pmet_HMR_1158 [mitochondria] → 6,7-dihydro-5-oxo-LTB4 [mitochondria] + ATP [mitochondria] + CoA [mitochondria] | several | - | - | -
(No2) | 0.000231481 prot_O95573 [extracellular] + pmet_HMR_1158 [mitochondria] → 6,7-dihydro-5-oxo-LTB4 [mitochondria] + ATP [mitochondria] + CoA [mitochondria] | several | - | - | -
(No3) | 0.000231481 prot_O14975 [extracellular] + pmet_HMR_1158 [mitochondria] → 6,7-dihydro-5-oxo-LTB4 [mitochondria] + ATP [mitochondria] + CoA [mitochondria] | several | - | - | -
(No4) | 0.000231481 prot_P33121 [extracellular] + pmet_HMR_1158 [mitochondria] → 6,7-dihydro-5-oxo-LTB4 [mitochondria] + ATP [mitochondria] + CoA [mitochondria] | several | - | - | -
(No6) | 0.000231481 prot_Q9ULC5 [extracellular] + pmet_HMR_1158 [mitochondria] → 6,7-dihydro-5-oxo-LTB4 [mitochondria] + ATP [mitochondria] + CoA [mitochondria] | several | - | - | -
(No1) | 0.000231481 prot_O60488 [extracellular] + pmet_HMR_1159 [endoplasmic reticulum] → 6,7-dihydro-5-oxo-LTB4 [endoplasmic reticulum] + ATP [endoplasmic reticulum] + CoA [endoplasmic reticulum] | several | - | - | -
(No2) | 0.000231481 prot_O95573 [extracellular] + pmet_HMR_1159 [endoplasmic reticulum] → 6,7-dihydro-5-oxo-LTB4 [endoplasmic reticulum] + ATP [endoplasmic reticulum] + CoA [endoplasmic reticulum] | several | - | - | -
(No3) | 0.000231481 prot_O14975 [extracellular] + pmet_HMR_1159 [endoplasmic reticulum] → 6,7-dihydro-5-oxo-LTB4 [endoplasmic reticulum] + ATP [endoplasmic reticulum] + CoA [endoplasmic reticulum] | several | - | - | -
(No4) | 0.000231481 prot_P33121 [extracellular] + pmet_HMR_1159 [endoplasmic reticulum] → 6,7-dihydro-5-oxo-LTB4 [endoplasmic reticulum] + ATP [endoplasmic reticulum] + CoA [endoplasmic reticulum] | several | - | - | -
(No6) | 0.000231481 prot_Q9ULC5 [extracellular] + pmet_HMR_1159 [endoplasmic reticulum] → 6,7-dihydro-5-oxo-LTB4 [endoplasmic reticulum] + ATP [endoplasmic reticulum] + CoA [endoplasmic reticulum] | several | - | - | -
(No1) | 0.000231481 prot_O60488 [extracellular] + pmet_HMR_1160 [peroxisome] → 6,7-dihydro-5-oxo-LTB4 [peroxisome] + ATP [peroxisome] + CoA [peroxisome] | several | - | - | -
(No2) | 0.000231481 prot_O95573 [extracellular] + pmet_HMR_1160 [peroxisome] → 6,7-dihydro-5-oxo-LTB4 [peroxisome] + ATP [peroxisome] + CoA [peroxisome] | several | - | - | -
(No3) | 0.000231481 prot_O14975 [extracellular] + pmet_HMR_1160 [peroxisome] → 6,7-dihydro-5-oxo-LTB4 [peroxisome] + ATP [peroxisome] + CoA [peroxisome] | several | - | - | -
(No4) | 0.000231481 prot_P33121 [extracellular] + pmet_HMR_1160 [peroxisome] → 6,7-dihydro-5-oxo-LTB4 [peroxisome] + ATP [peroxisome] + CoA [peroxisome] | several | - | - | -
(No6) | 0.000231481 prot_Q9ULC5 [extracellular] + pmet_HMR_1160 [peroxisome] → 6,7-dihydro-5-oxo-LTB4 [peroxisome] + ATP [peroxisome] + CoA [peroxisome] | several | - | - | -
(No1) | 12.8601 prot_O15254 [extracellular] + pmet_HMR_1161 [mitochondria] → 5-oxo-12(R)-hydroxy-eicosa-(2E,8E,10E,14Z)-tetraenoyl-CoA [mitochondria] + H2O2 [mitochondria] | several | - | - | -
(No2) | 12.8601 prot_Q15067 [extracellular] + pmet_HMR_1161 [mitochondria] → 5-oxo-12(R)-hydroxy-eicosa-(2E,8E,10E,14Z)-tetraenoyl-CoA [mitochondria] + H2O2 [mitochondria] | several | - | - | -
(No1) | 12.8601 prot_O15254 [extracellular] + pmet_HMR_1162 [peroxisome] → 5-oxo-12(R)-hydroxy-eicosa-(2E,8E,10E,14Z)-tetraenoyl-CoA [peroxisome] + H2O2 [peroxisome] | several | - | - | -
(No1) | 5-oxo-12(R)-hydroxy-eicosa-(2E,8E,10E,14Z)-tetraenoyl-CoA [peroxisome] + H2O [peroxisome] + 1.52877e-07 prot_Q08426 [extracellular] → 3(S),12(R)-dihydroxy-5-oxo-eicosa-(8E,10E,14Z)-trienoyl-CoA [peroxisome] | several | - | EHHADH | -
(No2) | 12.8601 prot_Q15067 [extracellular] + pmet_HMR_1162 [peroxisome] → 5-oxo-12(R)-hydroxy-eicosa-(2E,8E,10E,14Z)-tetraenoyl-CoA [peroxisome] + H2O2 [peroxisome] | several | - | - | -
(No1) | 2.38368e-06 prot_P40939 [extracellular] + pmet_HMR_1163 [mitochondria] → 3(S),12(R)-dihydroxy-5-oxo-eicosa-(8E,10E,14Z)-trienoyl-CoA [mitochondria] | several | - | - | -
(No2) | 4.90167e-08 prot_P30084 [extracellular] + pmet_HMR_1163 [mitochondria] → 3(S),12(R)-dihydroxy-5-oxo-eicosa-(8E,10E,14Z)-trienoyl-CoA [mitochondria] | several | - | - | -
(No1) | 1.52877e-07 prot_Q99714 [extracellular] + pmet_HMR_1165 [mitochondria] → 3,5-dioxo-12(R)-hydroxy-eicosa-(8E,10E,14Z)-trienoyl-CoA [mitochondria] + H+ [mitochondria] + NADH [mitochondria] | several | - | - | -
(No2) | 2.38368e-06 prot_P40939 [extracellular] + pmet_HMR_1165 [mitochondria] → 3,5-dioxo-12(R)-hydroxy-eicosa-(8E,10E,14Z)-trienoyl-CoA [mitochondria] + H+ [mitochondria] + NADH [mitochondria] | several | - | - | -
(No3) | 1.52877e-07 prot_Q16836 [extracellular] + pmet_HMR_1165 [mitochondria] → 3,5-dioxo-12(R)-hydroxy-eicosa-(8E,10E,14Z)-trienoyl-CoA [mitochondria] + H+ [mitochondria] + NADH [mitochondria] | several | - | - | -
(No1) | 1.52877e-07 prot_Q08426 [extracellular] + pmet_HMR_1166 [peroxisome] → 3,5-dioxo-12(R)-hydroxy-eicosa-(8E,10E,14Z)-trienoyl-CoA [peroxisome] + H+ [peroxisome] + NADH [peroxisome] | several | - | - | -
(No2) | 1.41723e-06 prot_P51659 [extracellular] + pmet_HMR_1166 [peroxisome] → 3,5-dioxo-12(R)-hydroxy-eicosa-(8E,10E,14Z)-trienoyl-CoA [peroxisome] + H+ [peroxisome] + NADH [peroxisome] | several | - | - | -
(No1) | 2.38368e-06 prot_P40939 [extracellular] + pmet_HMR_1167 [mitochondria] → 3-oxo-10(R)-hydroxy-octadeca-(6E,8E,12Z)-trienoyl-CoA [mitochondria] + acetyl-CoA [mitochondria] | several | - | - | -
(No2) | 1.87688e-05 prot_P55084 [extracellular] + pmet_HMR_1167 [mitochondria] → 3-oxo-10(R)-hydroxy-octadeca-(6E,8E,12Z)-trienoyl-CoA [mitochondria] + acetyl-CoA [mitochondria] | several | - | - | -
(No3) | 1.87688e-05 prot_P42765 [extracellular] + pmet_HMR_1167 [mitochondria] → 3-oxo-10(R)-hydroxy-octadeca-(6E,8E,12Z)-trienoyl-CoA [mitochondria] + acetyl-CoA [mitochondria] | several | - | - | -
(No1) | 1.87688e-05 prot_P09110 [extracellular] + pmet_HMR_1168 [peroxisome] → 3-oxo-10(R)-hydroxy-octadeca-(6E,8E,12Z)-trienoyl-CoA [peroxisome] + acetyl-CoA [peroxisome] | several | - | - | -
(No2) | 1.87688e-05 prot_Q9ULV0 [extracellular] + pmet_HMR_1168 [peroxisome] → 3-oxo-10(R)-hydroxy-octadeca-(6E,8E,12Z)-trienoyl-CoA [peroxisome] + acetyl-CoA [peroxisome] | several | - | - | -
(No1) | 8.41751e-07 prot_O00154 [extracellular] + pmet_HMR_1170 [mitochondria] → 3-oxo-10(R)-hydroxy-octadeca-(6E,8E,12Z)-trienoate [mitochondria] + CoA [mitochondria] | several | - | - | -
(No3) | 8.41751e-07 prot_Q86TX2 [extracellular] + pmet_HMR_1170 [mitochondria] → 3-oxo-10(R)-hydroxy-octadeca-(6E,8E,12Z)-trienoate [mitochondria] + CoA [mitochondria] | several | - | - | -
(No1) | 8.41751e-07 prot_O00154 [extracellular] + pmet_HMR_1171 [peroxisome] → 3-oxo-10(R)-hydroxy-octadeca-(6E,8E,12Z)-trienoate [peroxisome] + CoA [peroxisome] | several | - | - | -
(No3) | 8.41751e-07 prot_Q86TX2 [extracellular] + pmet_HMR_1171 [peroxisome] → 3-oxo-10(R)-hydroxy-octadeca-(6E,8E,12Z)-trienoate [peroxisome] + CoA [peroxisome] | several | - | - | -
(No1) | 1.55183e-06 prot_Q9BTZ2 [extracellular] + pmet_HMR_1190 [cytosol] → 6-trans-12-epi-LTB4 [cytosol] + NADP+ [cytosol] | several | - | - | -
(No2) | 1.55183e-06 prot_P16152 [extracellular] + pmet_HMR_1190 [cytosol] → 6-trans-12-epi-LTB4 [cytosol] + NADP+ [cytosol] | several | - | - | -
(No1) | 1.55183e-06 prot_Q9BTZ2 [extracellular] + pmet_HMR_1191 [mitochondria] → 6-trans-12-epi-LTB4 [mitochondria] + NADP+ [mitochondria] | several | - | - | -
(No2) | 1.55183e-06 prot_P16152 [extracellular] + pmet_HMR_1191 [mitochondria] → 6-trans-12-epi-LTB4 [mitochondria] + NADP+ [mitochondria] | several | - | - | -
(No1) | 1.55183e-06 prot_Q9BTZ2 [extracellular] + pmet_HMR_1192 [peroxisome] → 6-trans-12-epi-LTB4 [peroxisome] + NADP+ [peroxisome] | several | - | - | -
(No2) | 1.55183e-06 prot_P16152 [extracellular] + pmet_HMR_1192 [peroxisome] → 6-trans-12-epi-LTB4 [peroxisome] + NADP+ [peroxisome] | several | - | - | -
(No3) | 5.31632e-06 prot_P11511 [extracellular] + pmet_HMR_1193 [cytosol] → 6,7-dihydro-5-oxo-12-epi-LTB4 [cytosol] + NADP+ [cytosol] | several | - | - | -
(No4) | 2.17865e-05 prot_P04798 [extracellular] + pmet_HMR_1193 [cytosol] → 6,7-dihydro-5-oxo-12-epi-LTB4 [cytosol] + NADP+ [cytosol] | several | - | - | -
(No7) | 0.000606502 prot_Q9HBI6 [extracellular] + pmet_HMR_1193 [cytosol] → 6,7-dihydro-5-oxo-12-epi-LTB4 [cytosol] + NADP+ [cytosol] | several | - | - | -
(No8) | 2.17865e-05 prot_Q9HCS2 [extracellular] + pmet_HMR_1193 [cytosol] → 6,7-dihydro-5-oxo-12-epi-LTB4 [cytosol] + NADP+ [cytosol] | several | - | - | -
(No3) | 5.31632e-06 prot_P11511 [extracellular] + pmet_HMR_1194 [mitochondria] → 6,7-dihydro-5-oxo-12-epi-LTB4 [mitochondria] + NADP+ [mitochondria] | several | - | - | -
(No4) | 2.17865e-05 prot_P04798 [extracellular] + pmet_HMR_1194 [mitochondria] → 6,7-dihydro-5-oxo-12-epi-LTB4 [mitochondria] + NADP+ [mitochondria] | several | - | - | -
(No7) | 0.000606502 prot_Q9HBI6 [extracellular] + pmet_HMR_1194 [mitochondria] → 6,7-dihydro-5-oxo-12-epi-LTB4 [mitochondria] + NADP+ [mitochondria] | several | - | - | -
(No8) | 2.17865e-05 prot_Q9HCS2 [extracellular] + pmet_HMR_1194 [mitochondria] → 6,7-dihydro-5-oxo-12-epi-LTB4 [mitochondria] + NADP+ [mitochondria] | several | - | - | -
(No3) | 5.31632e-06 prot_P11511 [extracellular] + pmet_HMR_1195 [endoplasmic reticulum] → 6,7-dihydro-5-oxo-12-epi-LTB4 [endoplasmic reticulum] + NADP+ [endoplasmic reticulum] | several | - | - | -
(No4) | 2.17865e-05 prot_P04798 [extracellular] + pmet_HMR_1195 [endoplasmic reticulum] → 6,7-dihydro-5-oxo-12-epi-LTB4 [endoplasmic reticulum] + NADP+ [endoplasmic reticulum] | several | - | - | -
(No7) | 0.000606502 prot_Q9HBI6 [extracellular] + pmet_HMR_1195 [endoplasmic reticulum] → 6,7-dihydro-5-oxo-12-epi-LTB4 [endoplasmic reticulum] + NADP+ [endoplasmic reticulum] | several | - | - | -
(No8) | 2.17865e-05 prot_Q9HCS2 [extracellular] + pmet_HMR_1195 [endoplasmic reticulum] → 6,7-dihydro-5-oxo-12-epi-LTB4 [endoplasmic reticulum] + NADP+ [endoplasmic reticulum] | several | - | - | -
(No3) | 5.31632e-06 prot_P11511 [extracellular] + pmet_HMR_1196 [peroxisome] → 6,7-dihydro-5-oxo-12-epi-LTB4 [peroxisome] + NADP+ [peroxisome] | several | - | - | -
(No4) | 2.17865e-05 prot_P04798 [extracellular] + pmet_HMR_1196 [peroxisome] → 6,7-dihydro-5-oxo-12-epi-LTB4 [peroxisome] + NADP+ [peroxisome] | several | - | - | -
(No7) | 0.000606502 prot_Q9HBI6 [extracellular] + pmet_HMR_1196 [peroxisome] → 6,7-dihydro-5-oxo-12-epi-LTB4 [peroxisome] + NADP+ [peroxisome] | several | - | - | -
(No8) | 2.17865e-05 prot_Q9HCS2 [extracellular] + pmet_HMR_1196 [peroxisome] → 6,7-dihydro-5-oxo-12-epi-LTB4 [peroxisome] + NADP+ [peroxisome] | several | - | - | -
(No1) | 0.000231481 prot_O60488 [extracellular] + pmet_HMR_1200 [cytosol] → 6,7-dihydro-5-oxo-12-epi-LTB4 [cytosol] + ATP [cytosol] + CoA [cytosol] | several | - | - | -
(No2) | 0.000231481 prot_O95573 [extracellular] + pmet_HMR_1200 [cytosol] → 6,7-dihydro-5-oxo-12-epi-LTB4 [cytosol] + ATP [cytosol] + CoA [cytosol] | several | - | - | -
(No3) | 0.000231481 prot_O14975 [extracellular] + pmet_HMR_1200 [cytosol] → 6,7-dihydro-5-oxo-12-epi-LTB4 [cytosol] + ATP [cytosol] + CoA [cytosol] | several | - | - | -
(No4) | 0.000231481 prot_P33121 [extracellular] + pmet_HMR_1200 [cytosol] → 6,7-dihydro-5-oxo-12-epi-LTB4 [cytosol] + ATP [cytosol] + CoA [cytosol] | several | - | - | -
(No6) | 0.000231481 prot_Q9ULC5 [extracellular] + pmet_HMR_1200 [cytosol] → 6,7-dihydro-5-oxo-12-epi-LTB4 [cytosol] + ATP [cytosol] + CoA [cytosol] | several | - | - | -
(No1) | 0.000231481 prot_O60488 [extracellular] + pmet_HMR_1201 [mitochondria] → 6,7-dihydro-5-oxo-12-epi-LTB4 [mitochondria] + ATP [mitochondria] + CoA [mitochondria] | several | - | - | -
(No2) | 0.000231481 prot_O95573 [extracellular] + pmet_HMR_1201 [mitochondria] → 6,7-dihydro-5-oxo-12-epi-LTB4 [mitochondria] + ATP [mitochondria] + CoA [mitochondria] | several | - | - | -
(No3) | 0.000231481 prot_O14975 [extracellular] + pmet_HMR_1201 [mitochondria] → 6,7-dihydro-5-oxo-12-epi-LTB4 [mitochondria] + ATP [mitochondria] + CoA [mitochondria] | several | - | - | -
(No4) | 0.000231481 prot_P33121 [extracellular] + pmet_HMR_1201 [mitochondria] → 6,7-dihydro-5-oxo-12-epi-LTB4 [mitochondria] + ATP [mitochondria] + CoA [mitochondria] | several | - | - | -
(No6) | 0.000231481 prot_Q9ULC5 [extracellular] + pmet_HMR_1201 [mitochondria] → 6,7-dihydro-5-oxo-12-epi-LTB4 [mitochondria] + ATP [mitochondria] + CoA [mitochondria] | several | - | - | -
(No1) | 0.000231481 prot_O60488 [extracellular] + pmet_HMR_1202 [endoplasmic reticulum] → 6,7-dihydro-5-oxo-12-epi-LTB4 [endoplasmic reticulum] + ATP [endoplasmic reticulum] + CoA [endoplasmic reticulum] | several | - | - | -
(No2) | 0.000231481 prot_O95573 [extracellular] + pmet_HMR_1202 [endoplasmic reticulum] → 6,7-dihydro-5-oxo-12-epi-LTB4 [endoplasmic reticulum] + ATP [endoplasmic reticulum] + CoA [endoplasmic reticulum] | several | - | - | -
(No3) | 0.000231481 prot_O14975 [extracellular] + pmet_HMR_1202 [endoplasmic reticulum] → 6,7-dihydro-5-oxo-12-epi-LTB4 [endoplasmic reticulum] + ATP [endoplasmic reticulum] + CoA [endoplasmic reticulum] | several | - | - | -
(No4) | 0.000231481 prot_P33121 [extracellular] + pmet_HMR_1202 [endoplasmic reticulum] → 6,7-dihydro-5-oxo-12-epi-LTB4 [endoplasmic reticulum] + ATP [endoplasmic reticulum] + CoA [endoplasmic reticulum] | several | - | - | -
(No6) | 0.000231481 prot_Q9ULC5 [extracellular] + pmet_HMR_1202 [endoplasmic reticulum] → 6,7-dihydro-5-oxo-12-epi-LTB4 [endoplasmic reticulum] + ATP [endoplasmic reticulum] + CoA [endoplasmic reticulum] | several | - | - | -
(No1) | 0.000231481 prot_O60488 [extracellular] + pmet_HMR_1203 [peroxisome] → 6,7-dihydro-5-oxo-12-epi-LTB4 [peroxisome] + ATP [peroxisome] + CoA [peroxisome] | several | - | - | -
(No2) | 0.000231481 prot_O95573 [extracellular] + pmet_HMR_1203 [peroxisome] → 6,7-dihydro-5-oxo-12-epi-LTB4 [peroxisome] + ATP [peroxisome] + CoA [peroxisome] | several | - | - | -
(No3) | 0.000231481 prot_O14975 [extracellular] + pmet_HMR_1203 [peroxisome] → 6,7-dihydro-5-oxo-12-epi-LTB4 [peroxisome] + ATP [peroxisome] + CoA [peroxisome] | several | - | - | -
(No4) | 0.000231481 prot_P33121 [extracellular] + pmet_HMR_1203 [peroxisome] → 6,7-dihydro-5-oxo-12-epi-LTB4 [peroxisome] + ATP [peroxisome] + CoA [peroxisome] | several | - | - | -
(No6) | 0.000231481 prot_Q9ULC5 [extracellular] + pmet_HMR_1203 [peroxisome] → 6,7-dihydro-5-oxo-12-epi-LTB4 [peroxisome] + ATP [peroxisome] + CoA [peroxisome] | several | - | - | -
(No1) | 12.8601 prot_O15254 [extracellular] + pmet_HMR_1204 [mitochondria] → 5-oxo-12(S)-hydroxy-eicosa-(2E,8E,10E,14Z)-tetraenoyl-CoA [mitochondria] + H2O2 [mitochondria] | several | - | - | -
(No2) | 12.8601 prot_Q15067 [extracellular] + pmet_HMR_1204 [mitochondria] → 5-oxo-12(S)-hydroxy-eicosa-(2E,8E,10E,14Z)-tetraenoyl-CoA [mitochondria] + H2O2 [mitochondria] | several | - | - | -
(No1) | 12.8601 prot_O15254 [extracellular] + pmet_HMR_1205 [peroxisome] → 5-oxo-12(S)-hydroxy-eicosa-(2E,8E,10E,14Z)-tetraenoyl-CoA [peroxisome] + H2O2 [peroxisome] | several | - | - | -
(No1) | 5-oxo-12(S)-hydroxy-eicosa-(2E,8E,10E,14Z)-tetraenoyl-CoA [peroxisome] + H2O [peroxisome] + 1.52877e-07 prot_Q08426 [extracellular] → 3(S),12(S)-dihydroxy-5-oxo-eicosa-(8E,10E,14Z)-trienoyl-CoA [peroxisome] | several | - | EHHADH | -
(No2) | 12.8601 prot_Q15067 [extracellular] + pmet_HMR_1205 [peroxisome] → 5-oxo-12(S)-hydroxy-eicosa-(2E,8E,10E,14Z)-tetraenoyl-CoA [peroxisome] + H2O2 [peroxisome] | several | - | - | -
(No1) | 2.38368e-06 prot_P40939 [extracellular] + pmet_HMR_1206 [mitochondria] → 3(S),12(S)-dihydroxy-5-oxo-eicosa-(8E,10E,14Z)-trienoyl-CoA [mitochondria] | several | - | - | -
(No2) | 4.90167e-08 prot_P30084 [extracellular] + pmet_HMR_1206 [mitochondria] → 3(S),12(S)-dihydroxy-5-oxo-eicosa-(8E,10E,14Z)-trienoyl-CoA [mitochondria] | several | - | - | -
(No1) | 1.52877e-07 prot_Q99714 [extracellular] + pmet_HMR_1208 [mitochondria] → 3,5-dioxo-12(S)-hydroxy-eicosa-(8E,10E,14Z)-trienoyl-CoA [mitochondria] + H+ [mitochondria] + NADH [mitochondria] | several | - | - | -
(No2) | 2.38368e-06 prot_P40939 [extracellular] + pmet_HMR_1208 [mitochondria] → 3,5-dioxo-12(S)-hydroxy-eicosa-(8E,10E,14Z)-trienoyl-CoA [mitochondria] + H+ [mitochondria] + NADH [mitochondria] | several | - | - | -
(No3) | 1.52877e-07 prot_Q16836 [extracellular] + pmet_HMR_1208 [mitochondria] → 3,5-dioxo-12(S)-hydroxy-eicosa-(8E,10E,14Z)-trienoyl-CoA [mitochondria] + H+ [mitochondria] + NADH [mitochondria] | several | - | - | -
(No1) | 1.52877e-07 prot_Q08426 [extracellular] + pmet_HMR_1209 [peroxisome] → 3,5-dioxo-12(S)-hydroxy-eicosa-(8E,10E,14Z)-trienoyl-CoA [peroxisome] + H+ [peroxisome] + NADH [peroxisome] | several | - | - | -
(No2) | 1.41723e-06 prot_P51659 [extracellular] + pmet_HMR_1209 [peroxisome] → 3,5-dioxo-12(S)-hydroxy-eicosa-(8E,10E,14Z)-trienoyl-CoA [peroxisome] + H+ [peroxisome] + NADH [peroxisome] | several | - | - | -
(No1) | 2.38368e-06 prot_P40939 [extracellular] + pmet_HMR_1210 [mitochondria] → 3-oxo-10(S)-hydroxy-octadeca-(6E,8E,12Z)-trienoyl-CoA [mitochondria] + acetyl-CoA [mitochondria] | several | - | - | -
(No2) | 1.87688e-05 prot_P55084 [extracellular] + pmet_HMR_1210 [mitochondria] → 3-oxo-10(S)-hydroxy-octadeca-(6E,8E,12Z)-trienoyl-CoA [mitochondria] + acetyl-CoA [mitochondria] | several | - | - | -
(No3) | 1.87688e-05 prot_P42765 [extracellular] + pmet_HMR_1210 [mitochondria] → 3-oxo-10(S)-hydroxy-octadeca-(6E,8E,12Z)-trienoyl-CoA [mitochondria] + acetyl-CoA [mitochondria] | several | - | - | -
(No1) | 1.87688e-05 prot_P09110 [extracellular] + pmet_HMR_1211 [peroxisome] → 3-oxo-10(S)-hydroxy-octadeca-(6E,8E,12Z)-trienoyl-CoA [peroxisome] + acetyl-CoA [peroxisome] | several | - | - | -
(No2) | 1.87688e-05 prot_Q9ULV0 [extracellular] + pmet_HMR_1211 [peroxisome] → 3-oxo-10(S)-hydroxy-octadeca-(6E,8E,12Z)-trienoyl-CoA [peroxisome] + acetyl-CoA [peroxisome] | several | - | - | -
(No1) | 8.41751e-07 prot_O00154 [extracellular] + pmet_HMR_1212 [mitochondria] → 3-oxo-10(S)-hydroxy-octadeca-(6E,8E,12Z)-trienoate [mitochondria] + CoA [mitochondria] | several | - | - | -
(No3) | 8.41751e-07 prot_Q86TX2 [extracellular] + pmet_HMR_1212 [mitochondria] → 3-oxo-10(S)-hydroxy-octadeca-(6E,8E,12Z)-trienoate [mitochondria] + CoA [mitochondria] | several | - | - | -
(No1) | 8.41751e-07 prot_O00154 [extracellular] + pmet_HMR_1213 [peroxisome] → 3-oxo-10(S)-hydroxy-octadeca-(6E,8E,12Z)-trienoate [peroxisome] + CoA [peroxisome] | several | - | - | -
(No3) | 8.41751e-07 prot_Q86TX2 [extracellular] + pmet_HMR_1213 [peroxisome] → 3-oxo-10(S)-hydroxy-octadeca-(6E,8E,12Z)-trienoate [peroxisome] + CoA [peroxisome] | several | - | - | -
(No1) | 3.7037e-06 prot_Q14914 [extracellular] + pmet_HMR_1228 [cytosol] → 10,11-dihydro-12-oxo-LTB4 [cytosol] + NAD+ [cytosol] | several | - | - | -
(No2) | 4.78927e-05 prot_Q53GQ0 [extracellular] + pmet_HMR_1228 [cytosol] → 10,11-dihydro-12-oxo-LTB4 [cytosol] + NAD+ [cytosol] | several | - | - | -
(No1) | 3.7037e-06 prot_Q14914 [extracellular] + pmet_HMR_1229 [mitochondria] → 10,11-dihydro-12-oxo-LTB4 [mitochondria] + NAD+ [mitochondria] | several | - | - | -
(No2) | 4.78927e-05 prot_Q53GQ0 [extracellular] + pmet_HMR_1229 [mitochondria] → 10,11-dihydro-12-oxo-LTB4 [mitochondria] + NAD+ [mitochondria] | several | - | - | -
(No1) | 3.7037e-06 prot_Q14914 [extracellular] + pmet_HMR_1230 [peroxisome] → 10,11-dihydro-12-oxo-LTB4 [peroxisome] + NAD+ [peroxisome] | several | - | - | -
(No2) | 4.78927e-05 prot_Q53GQ0 [extracellular] + pmet_HMR_1230 [peroxisome] → 10,11-dihydro-12-oxo-LTB4 [peroxisome] + NAD+ [peroxisome] | several | - | - | -
(No1) | 1.55183e-06 prot_Q9BTZ2 [extracellular] + pmet_HMR_1231 [cytosol] → 10,11-dihydro-LTB4 [cytosol] + NADP+ [cytosol] | several | - | - | -
(No2) | 1.55183e-06 prot_P16152 [extracellular] + pmet_HMR_1231 [cytosol] → 10,11-dihydro-LTB4 [cytosol] + NADP+ [cytosol] | several | - | - | -
(No1) | 1.55183e-06 prot_Q9BTZ2 [extracellular] + pmet_HMR_1232 [mitochondria] → 10,11-dihydro-LTB4 [mitochondria] + NADP+ [mitochondria] | several | - | - | -
(No2) | 1.55183e-06 prot_P16152 [extracellular] + pmet_HMR_1232 [mitochondria] → 10,11-dihydro-LTB4 [mitochondria] + NADP+ [mitochondria] | several | - | - | -
(No1) | 1.55183e-06 prot_Q9BTZ2 [extracellular] + pmet_HMR_1233 [peroxisome] → 10,11-dihydro-LTB4 [peroxisome] + NADP+ [peroxisome] | several | - | - | -
(No2) | 1.55183e-06 prot_P16152 [extracellular] + pmet_HMR_1233 [peroxisome] → 10,11-dihydro-LTB4 [peroxisome] + NADP+ [peroxisome] | several | - | - | -
(No1) | 0.000606502 prot_Q9HBI6 [extracellular] + pmet_HMR_1234 [cytosol] → 20-OH-10,11-dihydro-LTB4 [cytosol] + H2O [cytosol] + NADP+ [cytosol] | several | - | - | -
(No1) | 0.000606502 prot_Q9HBI6 [extracellular] + pmet_HMR_1235 [endoplasmic reticulum] → 20-OH-10,11-dihydro-LTB4 [endoplasmic reticulum] + H2O [endoplasmic reticulum] + NADP+ [endoplasmic reticulum] | several | - | - | -
(No1) | 0.000606502 prot_Q9HBI6 [extracellular] + pmet_HMR_1236 [cytosol] → 10,11-dihydro-20-dihydroxy-LTB4 [cytosol] + H2O [cytosol] + NADP+ [cytosol] | several | - | - | -
(No1) | 0.000606502 prot_Q9HBI6 [extracellular] + pmet_HMR_1237 [endoplasmic reticulum] → 10,11-dihydro-20-dihydroxy-LTB4 [endoplasmic reticulum] + H2O [endoplasmic reticulum] + NADP+ [endoplasmic reticulum] | several | - | - | -
(No1) | 0.000606502 prot_Q9HBI6 [extracellular] + pmet_HMR_1238 [cytosol] → 10,11-dihydro-20-trihydroxy-LTB4 [cytosol] + H2O [cytosol] + NADP+ [cytosol] | several | - | - | -
(No1) | 0.000606502 prot_Q9HBI6 [extracellular] + pmet_HMR_1239 [endoplasmic reticulum] → 10,11-dihydro-20-trihydroxy-LTB4 [endoplasmic reticulum] + H2O [endoplasmic reticulum] + NADP+ [endoplasmic reticulum] | several | - | - | -
(No1) | 1.14312e-06 prot_Q9BTZ2 [extracellular] + pmet_HMR_1244 [cytosol] → 20-COOH-LTB4 [cytosol] + H+ [cytosol] + NADPH [cytosol] | several | - | - | -
(No2) | 1.14312e-06 prot_P16152 [extracellular] + pmet_HMR_1244 [cytosol] → 20-COOH-LTB4 [cytosol] + H+ [cytosol] + NADPH [cytosol] | several | - | - | -
(No1) | 1.14312e-06 prot_Q9BTZ2 [extracellular] + pmet_HMR_1245 [mitochondria] → 20-COOH-LTB4 [mitochondria] + H+ [mitochondria] + NADPH [mitochondria] | several | - | - | -
(No2) | 1.14312e-06 prot_P16152 [extracellular] + pmet_HMR_1245 [mitochondria] → 20-COOH-LTB4 [mitochondria] + H+ [mitochondria] + NADPH [mitochondria] | several | - | - | -
(No1) | 1.14312e-06 prot_Q9BTZ2 [extracellular] + pmet_HMR_1246 [peroxisome] → 20-COOH-LTB4 [peroxisome] + H+ [peroxisome] + NADPH [peroxisome] | several | - | - | -
(No2) | 1.14312e-06 prot_P16152 [extracellular] + pmet_HMR_1246 [peroxisome] → 20-COOH-LTB4 [peroxisome] + H+ [peroxisome] + NADPH [peroxisome] | several | - | - | -
(No1) | 0.00957854 prot_O60488 [extracellular] + pmet_HMR_1248 [cytosol] → 20-CoA-20-oxo-LTB4 [cytosol] + AMP [cytosol] + PPi [cytosol] | several | - | - | -
(No2) | 0.00957854 prot_O95573 [extracellular] + pmet_HMR_1248 [cytosol] → 20-CoA-20-oxo-LTB4 [cytosol] + AMP [cytosol] + PPi [cytosol] | several | - | - | -
(No3) | 0.00957854 prot_O14975 [extracellular] + pmet_HMR_1248 [cytosol] → 20-CoA-20-oxo-LTB4 [cytosol] + AMP [cytosol] + PPi [cytosol] | several | - | - | -
(No4) | 0.00957854 prot_P33121 [extracellular] + pmet_HMR_1248 [cytosol] → 20-CoA-20-oxo-LTB4 [cytosol] + AMP [cytosol] + PPi [cytosol] | several | - | - | -
(No6) | 0.00957854 prot_Q9ULC5 [extracellular] + pmet_HMR_1248 [cytosol] → 20-CoA-20-oxo-LTB4 [cytosol] + AMP [cytosol] + PPi [cytosol] | several | - | - | -
(No1) | 0.00957854 prot_O60488 [extracellular] + pmet_HMR_1249 [mitochondria] → 20-CoA-20-oxo-LTB4 [mitochondria] + AMP [mitochondria] + PPi [mitochondria] | several | - | - | -
(No2) | 0.00957854 prot_O95573 [extracellular] + pmet_HMR_1249 [mitochondria] → 20-CoA-20-oxo-LTB4 [mitochondria] + AMP [mitochondria] + PPi [mitochondria] | several | - | - | -
(No3) | 0.00957854 prot_O14975 [extracellular] + pmet_HMR_1249 [mitochondria] → 20-CoA-20-oxo-LTB4 [mitochondria] + AMP [mitochondria] + PPi [mitochondria] | several | - | - | -
(No4) | 0.00957854 prot_P33121 [extracellular] + pmet_HMR_1249 [mitochondria] → 20-CoA-20-oxo-LTB4 [mitochondria] + AMP [mitochondria] + PPi [mitochondria] | several | - | - | -
(No6) | 0.00957854 prot_Q9ULC5 [extracellular] + pmet_HMR_1249 [mitochondria] → 20-CoA-20-oxo-LTB4 [mitochondria] + AMP [mitochondria] + PPi [mitochondria] | several | - | - | -
(No1) | 0.00957854 prot_O60488 [extracellular] + pmet_HMR_1250 [endoplasmic reticulum] → 20-CoA-20-oxo-LTB4 [endoplasmic reticulum] + AMP [endoplasmic reticulum] + PPi [endoplasmic reticulum] | several | - | - | -
(No2) | 0.00957854 prot_O95573 [extracellular] + pmet_HMR_1250 [endoplasmic reticulum] → 20-CoA-20-oxo-LTB4 [endoplasmic reticulum] + AMP [endoplasmic reticulum] + PPi [endoplasmic reticulum] | several | - | - | -
(No3) | 0.00957854 prot_O14975 [extracellular] + pmet_HMR_1250 [endoplasmic reticulum] → 20-CoA-20-oxo-LTB4 [endoplasmic reticulum] + AMP [endoplasmic reticulum] + PPi [endoplasmic reticulum] | several | - | - | -
(No4) | 0.00957854 prot_P33121 [extracellular] + pmet_HMR_1250 [endoplasmic reticulum] → 20-CoA-20-oxo-LTB4 [endoplasmic reticulum] + AMP [endoplasmic reticulum] + PPi [endoplasmic reticulum] | several | - | - | -
(No6) | 0.00957854 prot_Q9ULC5 [extracellular] + pmet_HMR_1250 [endoplasmic reticulum] → 20-CoA-20-oxo-LTB4 [endoplasmic reticulum] + AMP [endoplasmic reticulum] + PPi [endoplasmic reticulum] | several | - | - | -
(No1) | 0.00957854 prot_O60488 [extracellular] + pmet_HMR_1251 [peroxisome] → 20-CoA-20-oxo-LTB4 [peroxisome] + AMP [peroxisome] + PPi [peroxisome] | several | - | - | -
(No2) | 0.00957854 prot_O95573 [extracellular] + pmet_HMR_1251 [peroxisome] → 20-CoA-20-oxo-LTB4 [peroxisome] + AMP [peroxisome] + PPi [peroxisome] | several | - | - | -
(No3) | 0.00957854 prot_O14975 [extracellular] + pmet_HMR_1251 [peroxisome] → 20-CoA-20-oxo-LTB4 [peroxisome] + AMP [peroxisome] + PPi [peroxisome] | several | - | - | -
(No4) | 0.00957854 prot_P33121 [extracellular] + pmet_HMR_1251 [peroxisome] → 20-CoA-20-oxo-LTB4 [peroxisome] + AMP [peroxisome] + PPi [peroxisome] | several | - | - | -
(No6) | 0.00957854 prot_Q9ULC5 [extracellular] + pmet_HMR_1251 [peroxisome] → 20-CoA-20-oxo-LTB4 [peroxisome] + AMP [peroxisome] + PPi [peroxisome] | several | - | - | -
(No1) | 12.8601 prot_O15254 [extracellular] + pmet_HMR_1253 [mitochondria] → (18E)-20-oxo-20-CoA-LTB4 [mitochondria] + H2O2 [mitochondria] | several | - | - | -
(No2) | 12.8601 prot_Q15067 [extracellular] + pmet_HMR_1253 [mitochondria] → (18E)-20-oxo-20-CoA-LTB4 [mitochondria] + H2O2 [mitochondria] | several | - | - | -
(No1) | 12.8601 prot_O15254 [extracellular] + pmet_HMR_1254 [peroxisome] → (18E)-20-oxo-20-CoA-LTB4 [peroxisome] + H2O2 [peroxisome] | several | - | - | -
(No1) | (18E)-20-oxo-20-CoA-LTB4 [peroxisome] + H2O [peroxisome] + 1.52877e-07 prot_Q08426 [extracellular] → 20-CoA-20-oxo-18r-hydroxy-LTB4 [peroxisome] | several | - | EHHADH | -
(No2) | 12.8601 prot_Q15067 [extracellular] + pmet_HMR_1254 [peroxisome] → (18E)-20-oxo-20-CoA-LTB4 [peroxisome] + H2O2 [peroxisome] | several | - | - | -
(No1) | 2.38368e-06 prot_P40939 [extracellular] + pmet_HMR_1255 [mitochondria] → 20-CoA-20-oxo-18r-hydroxy-LTB4 [mitochondria] | several | - | - | -
(No2) | 4.90167e-08 prot_P30084 [extracellular] + pmet_HMR_1255 [mitochondria] → 20-CoA-20-oxo-18r-hydroxy-LTB4 [mitochondria] | several | - | - | -
(No1) | 1.52877e-07 prot_Q99714 [extracellular] + pmet_HMR_1257 [mitochondria] → 18,20-dioxo-20-CoA-LTB4 [mitochondria] + H+ [mitochondria] + NADH [mitochondria] | several | - | - | -
(No2) | 2.38368e-06 prot_P40939 [extracellular] + pmet_HMR_1257 [mitochondria] → 18,20-dioxo-20-CoA-LTB4 [mitochondria] + H+ [mitochondria] + NADH [mitochondria] | several | - | - | -
(No3) | 1.52877e-07 prot_Q16836 [extracellular] + pmet_HMR_1257 [mitochondria] → 18,20-dioxo-20-CoA-LTB4 [mitochondria] + H+ [mitochondria] + NADH [mitochondria] | several | - | - | -
(No1) | 1.52877e-07 prot_Q08426 [extracellular] + pmet_HMR_1258 [peroxisome] → 18,20-dioxo-20-CoA-LTB4 [peroxisome] + H+ [peroxisome] + NADH [peroxisome] | several | - | - | -
(No2) | 1.41723e-06 prot_P51659 [extracellular] + pmet_HMR_1258 [peroxisome] → 18,20-dioxo-20-CoA-LTB4 [peroxisome] + H+ [peroxisome] + NADH [peroxisome] | several | - | - | -
(No1) | 2.38368e-06 prot_P40939 [extracellular] + pmet_HMR_1259 [mitochondria] → 18-CoA-18-oxo-dinor-LTB4 [mitochondria] + acetyl-CoA [mitochondria] | several | - | - | -
(No2) | 1.87688e-05 prot_P55084 [extracellular] + pmet_HMR_1259 [mitochondria] → 18-CoA-18-oxo-dinor-LTB4 [mitochondria] + acetyl-CoA [mitochondria] | several | - | - | -
(No3) | 1.87688e-05 prot_P42765 [extracellular] + pmet_HMR_1259 [mitochondria] → 18-CoA-18-oxo-dinor-LTB4 [mitochondria] + acetyl-CoA [mitochondria] | several | - | - | -
(No1) | 1.87688e-05 prot_P09110 [extracellular] + pmet_HMR_1260 [peroxisome] → 18-CoA-18-oxo-dinor-LTB4 [peroxisome] + acetyl-CoA [peroxisome] | several | - | - | -
(No2) | 1.87688e-05 prot_Q9ULV0 [extracellular] + pmet_HMR_1260 [peroxisome] → 18-CoA-18-oxo-dinor-LTB4 [peroxisome] + acetyl-CoA [peroxisome] | several | - | - | -
(No1) | 8.41751e-07 prot_O00154 [extracellular] + pmet_HMR_1261 [mitochondria] → CoA [mitochondria] + omega-carboxy-trinor-LTB4 [mitochondria] | several | - | - | -
(No3) | 8.41751e-07 prot_Q86TX2 [extracellular] + pmet_HMR_1261 [mitochondria] → CoA [mitochondria] + omega-carboxy-trinor-LTB4 [mitochondria] | several | - | - | -
(No1) | 8.41751e-07 prot_O00154 [extracellular] + pmet_HMR_1262 [peroxisome] → CoA [peroxisome] + omega-carboxy-trinor-LTB4 [peroxisome] | several | - | - | -
(No3) | 8.41751e-07 prot_Q86TX2 [extracellular] + pmet_HMR_1262 [peroxisome] → CoA [peroxisome] + omega-carboxy-trinor-LTB4 [peroxisome] | several | - | - | -
(No1) | 0.000231481 prot_O60488 [extracellular] + pmet_HMR_1263 [cytosol] → 10,11-dihydro-LTB4 [cytosol] + ATP [cytosol] + CoA [cytosol] | several | - | - | -
(No2) | 0.000231481 prot_O95573 [extracellular] + pmet_HMR_1263 [cytosol] → 10,11-dihydro-LTB4 [cytosol] + ATP [cytosol] + CoA [cytosol] | several | - | - | -
(No3) | 0.000231481 prot_O14975 [extracellular] + pmet_HMR_1263 [cytosol] → 10,11-dihydro-LTB4 [cytosol] + ATP [cytosol] + CoA [cytosol] | several | - | - | -
(No4) | 0.000231481 prot_P33121 [extracellular] + pmet_HMR_1263 [cytosol] → 10,11-dihydro-LTB4 [cytosol] + ATP [cytosol] + CoA [cytosol] | several | - | - | -
(No6) | 0.000231481 prot_Q9ULC5 [extracellular] + pmet_HMR_1263 [cytosol] → 10,11-dihydro-LTB4 [cytosol] + ATP [cytosol] + CoA [cytosol] | several | - | - | -
(No1) | 0.000231481 prot_O60488 [extracellular] + pmet_HMR_1264 [mitochondria] → 10,11-dihydro-LTB4 [mitochondria] + ATP [mitochondria] + CoA [mitochondria] | several | - | - | -
(No2) | 0.000231481 prot_O95573 [extracellular] + pmet_HMR_1264 [mitochondria] → 10,11-dihydro-LTB4 [mitochondria] + ATP [mitochondria] + CoA [mitochondria] | several | - | - | -
(No3) | 0.000231481 prot_O14975 [extracellular] + pmet_HMR_1264 [mitochondria] → 10,11-dihydro-LTB4 [mitochondria] + ATP [mitochondria] + CoA [mitochondria] | several | - | - | -
(No4) | 0.000231481 prot_P33121 [extracellular] + pmet_HMR_1264 [mitochondria] → 10,11-dihydro-LTB4 [mitochondria] + ATP [mitochondria] + CoA [mitochondria] | several | - | - | -
(No6) | 0.000231481 prot_Q9ULC5 [extracellular] + pmet_HMR_1264 [mitochondria] → 10,11-dihydro-LTB4 [mitochondria] + ATP [mitochondria] + CoA [mitochondria] | several | - | - | -
(No1) | 0.000231481 prot_O60488 [extracellular] + pmet_HMR_1265 [endoplasmic reticulum] → 10,11-dihydro-LTB4 [endoplasmic reticulum] + ATP [endoplasmic reticulum] + CoA [endoplasmic reticulum] | several | - | - | -
(No2) | 0.000231481 prot_O95573 [extracellular] + pmet_HMR_1265 [endoplasmic reticulum] → 10,11-dihydro-LTB4 [endoplasmic reticulum] + ATP [endoplasmic reticulum] + CoA [endoplasmic reticulum] | several | - | - | -
(No3) | 0.000231481 prot_O14975 [extracellular] + pmet_HMR_1265 [endoplasmic reticulum] → 10,11-dihydro-LTB4 [endoplasmic reticulum] + ATP [endoplasmic reticulum] + CoA [endoplasmic reticulum] | several | - | - | -
(No4) | 0.000231481 prot_P33121 [extracellular] + pmet_HMR_1265 [endoplasmic reticulum] → 10,11-dihydro-LTB4 [endoplasmic reticulum] + ATP [endoplasmic reticulum] + CoA [endoplasmic reticulum] | several | - | - | -
(No6) | 0.000231481 prot_Q9ULC5 [extracellular] + pmet_HMR_1265 [endoplasmic reticulum] → 10,11-dihydro-LTB4 [endoplasmic reticulum] + ATP [endoplasmic reticulum] + CoA [endoplasmic reticulum] | several | - | - | -
(No1) | 0.000231481 prot_O60488 [extracellular] + pmet_HMR_1266 [peroxisome] → 10,11-dihydro-LTB4 [peroxisome] + ATP [peroxisome] + CoA [peroxisome] | several | - | - | -
(No2) | 0.000231481 prot_O95573 [extracellular] + pmet_HMR_1266 [peroxisome] → 10,11-dihydro-LTB4 [peroxisome] + ATP [peroxisome] + CoA [peroxisome] | several | - | - | -
(No3) | 0.000231481 prot_O14975 [extracellular] + pmet_HMR_1266 [peroxisome] → 10,11-dihydro-LTB4 [peroxisome] + ATP [peroxisome] + CoA [peroxisome] | several | - | - | -
(No4) | 0.000231481 prot_P33121 [extracellular] + pmet_HMR_1266 [peroxisome] → 10,11-dihydro-LTB4 [peroxisome] + ATP [peroxisome] + CoA [peroxisome] | several | - | - | -
(No6) | 0.000231481 prot_Q9ULC5 [extracellular] + pmet_HMR_1266 [peroxisome] → 10,11-dihydro-LTB4 [peroxisome] + ATP [peroxisome] + CoA [peroxisome] | several | - | - | -
(No1) | 12.8601 prot_O15254 [extracellular] + pmet_HMR_1270 [mitochondria] → 5(S),12(R)-dihydroxy-eicosa-2,8-trans-6,14-cis-tetraenoyl-CoA [mitochondria] + H2O2 [mitochondria] | several | - | - | -
(No2) | 12.8601 prot_Q15067 [extracellular] + pmet_HMR_1270 [mitochondria] → 5(S),12(R)-dihydroxy-eicosa-2,8-trans-6,14-cis-tetraenoyl-CoA [mitochondria] + H2O2 [mitochondria] | several | - | - | -
(No1) | 12.8601 prot_O15254 [extracellular] + pmet_HMR_1271 [peroxisome] → 5(S),12(R)-dihydroxy-eicosa-2,8-trans-6,14-cis-tetraenoyl-CoA [peroxisome] + H2O2 [peroxisome] | several | - | - | -
(No1) | 5(S),12(R)-dihydroxy-eicosa-2,8-trans-6,14-cis-tetraenoyl-CoA [peroxisome] + H2O [peroxisome] + 1.52877e-07 prot_Q08426 [extracellular] → 3(S),5(S),12(R)-trihydroxy-eicosa-8-trans-6,14-cis-trienoyl-CoA [peroxisome] | several | - | EHHADH | -
(No2) | 12.8601 prot_Q15067 [extracellular] + pmet_HMR_1271 [peroxisome] → 5(S),12(R)-dihydroxy-eicosa-2,8-trans-6,14-cis-tetraenoyl-CoA [peroxisome] + H2O2 [peroxisome] | several | - | - | -
(No1) | 2.38368e-06 prot_P40939 [extracellular] + pmet_HMR_1272 [mitochondria] → 3(S),5(S),12(R)-trihydroxy-eicosa-8-trans-6,14-cis-trienoyl-CoA [mitochondria] | several | - | - | -
(No2) | 4.90167e-08 prot_P30084 [extracellular] + pmet_HMR_1272 [mitochondria] → 3(S),5(S),12(R)-trihydroxy-eicosa-8-trans-6,14-cis-trienoyl-CoA [mitochondria] | several | - | - | -
(No1) | 1.52877e-07 prot_Q99714 [extracellular] + pmet_HMR_1274 [mitochondria] → 3-oxo-5(S),12(R)-dihydroxy-eicosa-8-trans-6,14-cis-trienoyl-CoA [mitochondria] + H+ [mitochondria] + NADH [mitochondria] | several | - | - | -

Subsystem: Transport